Cell Envelope Biosynthesis, O antigen Biosynthesis in an organism or community that the file does not name
Subsystem of 17428 (SBRG/Pseudomonas_putida_GEMs), a genome-scale metabolic model of an organism or community that the file does not name. It holds 7 reactions and 9 genes.
The model file names no subsystems; reactions are grouped by the subsystem or pathway that their identifiers have in BiGG, VMH, KEGG or MetaCyc, so a group may be only a fragment of its pathway.

1. UDP D GlcNAc 4 6 dehydratase (UACGAMDH2)
   UDP-N-acetyl-D-glucosamine → H2O + UDP 2 acetamido 2 6 dideoxy D xylo 4 hexulose  (cytosol)
   Genes: PP_1805

2. UDP 2 acetamido 2 6 dideoxy D xylo 4 hexulose (UKQUIVORx)
   H+ + NADH + UDP 2 acetamido 2 6 dideoxy D xylo 4 hexulose → NAD+ + UDP 2 acetamido 2 deoxy D quinovose  (cytosol)
   Genes: PP_1803

3. UDP 2 acetamido 2 deoxy D quinovoseundecaprenylphosphate transferase (UQUIVOT)
   Undecaprenyl phosphate + UDP 2 acetamido 2 deoxy D quinovose → UMP + Undecaprenyl diphospho 2 acetamido 2 deoxy D quinovose  (cytosol)
   Genes: PP_1804

4. O specific antigen B band Pputida transport via flipase (OSKTpp)
   Undecaprenyl diphospho 2 acetamido 2 deoxy D quinovose [cytosol] → Undecaprenyl diphospho 2 acetamido 2 deoxy D quinovose [compartment p]

5. Pseudomonas LPS O antigen ligase periplasm (PLPSLpp)
   Lipopolysaccharide core Pputida + Undecaprenyl diphospho 2 acetamido 2 deoxy D quinovose → H+ + Lipopolysacharide LPS from P putida KT2440 + Undecaprenyl diphosphate  (compartment p)
   Genes: PP_4936

6. P putida exopolysacharide LPS transport via ABC system periplasm to extracellular (PLPSabctex)
   ATP [cytosol] + H2O [cytosol] + Lipopolysacharide LPS from P putida KT2440 [compartment p] → ADP [cytosol] + H+ [cytosol] + Lipopolysacharide LPS from P putida KT2440 [extracellular space] + Phosphate [cytosol]
   Genes: PP_0954 and PP_0953 and PP_0955 and PP_0982 and PP_0983

7. UDP 2 acetamido 2 6 dideoxy D xylo 4 hexulose (UKQUIVORy)
   H+ + NADPH + UDP 2 acetamido 2 6 dideoxy D xylo 4 hexulose → NADP+ + UDP 2 acetamido 2 deoxy D quinovose  (cytosol)
   Genes: PP_1803

Genes: PP_4936, PP_0954, PP_0953, PP_0955, PP_0982, PP_0983, PP_1805, PP_1803, PP_1804